Cardiolipin Biosynthesis CL(16:1(9Z)/18:1(11Z)/18:2(9Z,12Z)/18:1(11Z)) (SMP0027665, PW028542)

Organism: Homo sapiens
Category: Metabolite Pathway / Metabolic

Description
Cardiolipin (CL) is an important component of the inner mitochondrial membrane where it constitutes about 20% of the total lipid composition. It is essential for the optimal function of numerous enzymes that are involved in mitochondrial energy metabolism. (Wikipedia) Cardiolipin biosynthesis occurs mainly in the mitochondria, but there also exists an alternative synthesis route for CDP-diacylglycerol that takes place in the endoplasmic reticulum. This second route may supplement this pathway. All membrane-localized enzymes are coloured dark green in the image. First, dihydroxyacetone phosphate (or glycerone phosphate) from glycolysis is used by the cytosolic enzyme glycerol-3-phosphate dehydrogenase [NAD(+)] to synthesize sn-glycerol 3-phosphate. Second, the mitochondrial outer membrane enzyme glycerol-3-phosphate acyltransferase esterifies an acyl-group to the sn-1 position of sn-glycerol 3-phosphate to form 1-acyl-sn-glycerol 3-phosphate (lysophosphatidic acid or LPA). Third, the enzyme 1-acyl-sn-glycerol-3-phosphate acyltransferase converts LPA into phosphatidic acid (PA or 1,2-diacyl-sn-glycerol 3-phosphate) by esterifying an acyl-group to the sn-2 position of the glycerol backbone. PA is then transferred to the inner mitochondrial membrane to continue cardiolipin synthesis. Fourth, magnesium-dependent phosphatidate cytidylyltransferase catalyzes the conversion of PA into CDP-diacylglycerol. Fifth, CDP-diacylglycerol--glycerol-3-phosphate 3-phosphatidyltransferase synthesizes phosphatidylglycerophosphate (PGP). Sixth, phosphatidylglycerophosphatase and protein-tyrosine phosphatase dephosphorylates PGP to form phosphatidylglycerol (PG). Last, cardiolipin synthase catalyzes the synthesis of cardiolipin by transferring a phosphatidyl group from a second CDP-diacylglycerol to PG. It requires a divalent metal cation cofactor.

Steps
1. NADH + Dihydroxyacetone phosphate + Hydrogen Ion => NAD + Glycerol 3-phosphate; enzyme: Glycerol-3-phosphate dehydrogenase [NAD(+)], cytoplasmic (GPD1)
2. Palmitoleyl-CoA + Glycerol 3-phosphate => Coenzyme A + LPA(16:1(9Z)/0:0); enzyme: Glycerol-3-phosphate acyltransferase 1, mitochondrial (GPAM)
3. LPA(16:1(9Z)/0:0) + cis-Vaccenoyl-CoA => Coenzyme A + PA(16:1(9Z)/18:1(11Z)); enzyme: 1-acyl-sn-glycerol-3-phosphate acyltransferase epsilon (AGPAT5)
4. PA(16:1(9Z)/18:1(11Z)) + Cytidine triphosphate => CDP-DG(16:1(9Z)/18:1(11Z)) + Pyrophosphate; enzyme: Phosphatidate cytidylyltransferase 2 (CDS2); EC 2.7.7.41
5. CDP-DG(16:1(9Z)/18:1(11Z)) + Glycerol 3-phosphate => Cytidine monophosphate + PGP(16:1(9Z)/18:1(11Z)); enzyme: CDP-diacylglycerol--glycerol-3-phosphate 3-phosphatidyltransferase, mitochondrial (PGS1); EC 2.7.8.5
6. Water + PGP(16:1(9Z)/18:1(11Z)) => PG(16:1(9Z)/18:1(11Z)) + Phosphate; enzyme: Phosphatidylglycerophosphatase and protein-tyrosine phosphatase 1 (PTPMT1)
7. CDP-DG(18:2(9Z,12Z)/18:1(11Z)) + PG(16:1(9Z)/18:1(11Z)) => Cytidine monophosphate + CL(16:1(9Z)/18:1(11Z)/18:2(9Z,12Z)/18:1(11Z)); enzyme: Cardiolipin synthase (CRLS1)

Linked pathways
Glycolysis via Dihydroxyacetone phosphate

Proteins
Phosphatidate cytidylyltransferase 2 (CDS2, O95674); Cardiolipin synthase (CRLS1, Q9UJA2); CDP-diacylglycerol--glycerol-3-phosphate 3-phosphatidyltransferase, mitochondrial (PGS1, Q32NB8); Glycerol-3-phosphate acyltransferase 1, mitochondrial (GPAM, Q9HCL2); Glycerol-3-phosphate dehydrogenase [NAD(+)], cytoplasmic (GPD1, P21695); Phosphatidylglycerophosphatase and protein-tyrosine phosphatase 1 (PTPMT1, Q8WUK0); 1-acyl-sn-glycerol-3-phosphate acyltransferase epsilon (AGPAT5, Q9NUQ2)

Metabolites
CDP-DG(16:1(9Z)/18:1(11Z)); CDP-DG(18:2(9Z,12Z)/18:1(11Z)); CL(16:1(9Z)/18:1(11Z)/18:2(9Z,12Z)/18:1(11Z)); Coenzyme A; Cytidine monophosphate; Cytidine triphosphate; Dihydroxyacetone phosphate; Glycerol 3-phosphate; Hydrogen Ion; LPA(16:1(9Z)/0:0); NAD; NADH; PA(16:1(9Z)/18:1(11Z)); PG(16:1(9Z)/18:1(11Z)); PGP(16:1(9Z)/18:1(11Z)); Palmitoleyl-CoA; Phosphate; Pyrophosphate; Water; cis-Vaccenoyl-CoA

References
PMID 16678169, PMID 21173190, PMID 22409430, PMID 18238778, PMID 16460752, PMID 24549054, PMID 7772607, PMID 14702039, PMID 17974005